Oscillatoria-nigro-viridis (paromita98/RECONSTRUCTION-OF-GENOME-SCALE-METABOLIC-MODEL): toluene degradation to benzoate
Organism: an organism or community that the file does not name
8 reactions and 5 genes.

reaction | equation | compartment | EC | gene rule | PMID
4-hydroxybenzaldehyde:NAD+ oxidoreductase | H2O + NAD + p-Hydroxybenzaldehyde <=> 2 H+ + NADH + 4-Hydroxybenzoate | cytosol | 1.2.1.28 | NC_019729_1_3263747_3262245 | -
Benzaldehyde:NAD+ oxidoreductase | H2O + NAD + Benzaldehyde <=> 2 H+ + NADH + Benzoate | cytosol | 1.2.1.29 | NC_019729_1_3263756_3262269 | -
Phenylethylalcohol:NAD+ oxidoreductase | NAD + 2-phenylethanol <=> H+ + NADH + alpha-Tolualdehyde | cytosol | 1.1.1.1 | NC_019729_1_6436876_6439458 | -
4-Hydroxyphenylethanol:NAD+ oxidoreductase | NAD + Tyrosol <=> H+ + NADH + 4-Hydroxyphenylacetaldehyde | cytosol | 1.1.1.1 | NC_019729_1_6436876_6439458 | -
p-Methylbenzaldehyde:NADP+ oxidoreductase | H2O + NADP + p-Tolualdehyde <=> 2 H+ + NADPH + Toluate | cytosol | 1.2.1.7 | NC_019729_1_153372_151996 or NC_019729_1_6496463_6495195 | -
rxn03934 | H2O + NADP + o-Tolualdehyde <=> 2 H+ + NADPH + o-Toluate | cytosol | 1.2.1.7 | NC_019729_1_153372_151996 or NC_019729_1_6496463_6495195 | -
rxn03935 | H2O + NADP + m-Tolualdehyde <=> 2 H+ + NADPH + m-toluate | cytosol | 1.2.1.7 | NC_019729_1_153372_151996 or NC_019729_1_6496463_6495195 | -
3-hydroxybenzaldehyde:NAD+ oxidoreductase | H2O + NAD + 3-Hydroxybenzaldehyde <=> 2 H+ + NADH + 3-Hydroxybenzoate | cytosol | 1.2.1.28 | NC_019729_1_3263747_3262245 | -

Genes: NC_019729_1_3263747_3262245, NC_019729_1_3263756_3262269, NC_019729_1_6436876_6439458, NC_019729_1_153372_151996, NC_019729_1_6496463_6495195